Pathway: Bacterial secretion system - Escherichia coli B C3029
KEGG pathway ecob03070
Organism: Escherichia coli B C3029 (Prokaryotes > Bacteria > Enterobacteria > Escherichia)
Genes are placed on KEGG's reference pathway by orthology. The organism may not use every step.
Class: Environmental Information Processing > Membrane transport

Genes:
* tolC (C3029_19170): outer membrane channel protein [K12340]
* C3029_20625: general secretion pathway protein [K02453]
* C3029_18800: type II secretion system protein GspC [K02452]
* C3029_20620: type II secretion system protein GspC [K02452]
* C3029_20635: type II secretion system protein GspF [K02455]
* C3029_20640: type II secretion system protein GspG [K02456]
* C3029_20645: type II secretion system protein GspH [K02457]
* C3029_20650: type II secretion system protein GspI [K02458]
* C3029_20655: type II secretion system protein J [K02459]
* C3029_20660: type II secretion system protein K [K02460]
* C3029_18795: type II secretion system protein GspL [K02461]
* C3029_20665: type II secretion system protein GspL [K02461]
* C3029_18790: general secretion pathway protein [K02462]
* C3029_20670: general secretion pathway protein GspM [K02462]
* C3029_20630: type II secretion system protein GspE [K02454; EC 7.4.2.8]
* C3029_20675: methyltransferase [K02464; EC 3.4.23.43, 2.1.1.-]
* secD (C3029_05615): preprotein translocase subunit SecD [K03072]
* C3029_05620: preprotein translocase subunit SecF [K03074]
* secE (C3029_01535): preprotein translocase subunit SecE [K03073]
* secG (C3029_19885): preprotein translocase subunit SecG [K03075]
* secY (C3029_20500): preprotein translocase subunit SecY [K03076]
* yajC (C3029_05610): preprotein translocase subunit YajC [K03210]
* C3029_00020: membrane protein insertase YidC [K03217]
* secA (C3029_04240): preprotein translocase subunit SecA [K03070; EC 7.4.2.8]
* C3029_04235: SecA regulator SecM [K13301]
* C3029_21340: signal recognition particle-docking protein FtsY [K03110]
* C3029_22180: preprotein translocase subunit SecB [K03071]
* C3029_17170: signal recognition particle [K03106; EC 3.6.5.4]
* tatA (C3029_00780): preprotein translocase subunit SecA [K03116]
* C3029_00785: preprotein translocase [K03117]
* C3029_00790: twin-arginine protein translocation system subunit TatC [K03118]
* tatE (C3029_06755): preprotein translocase subunit SecE [K03425]
